AGORA2 Enterococcus faecium TX0133C: Lipopolysaccharide biosynthesis
Organism: Enterococcus faecium TX0133C
3 reactions and 4 genes.

1. Glucosyltransferase IV, reversible (GLCTR4r), EC 2.4.1.-
   phosphate + Sucrose ⇌ D-Fructose + D-Glucose 1-phosphate  (cytosol)
   Genes: WP_002320803.1
   MetaNetX MNXR79288

2. 3-deoxy-manno-octulosonate cytidylyltransferase (KDOCT2), EC 2.7.7.38
   CTP + 3-Deoxy-D-manno-2-octulosonate → CMP-3-deoxy-D-manno-octulosonate + Diphosphate  (cytosol)
   Genes: WP_002296531.1 or HMPREF9527_RS05895
   MetaNetX MNXR69298

3. dTDP-4-dehydrorhamnose reductase, reversible (TDPDRRr), EC 1.1.1.133
   dTDP-4-dehydro-6-deoxy-L-mannose(2-) + H+ + NADPH ⇌ dTDP-L-rhamnose + NADP+  (cytosol)
   Genes: HMPREF9527_RS04640 or HMPREF9527_RS04640
   MetaNetX MNXR69950

Genes: WP_002320803.1, WP_002296531.1, HMPREF9527_RS05895, HMPREF9527_RS04640